Cardiolipin Biosynthesis CL(18:1(9Z)/22:5(4Z,7Z,10Z,13Z,16Z)/16:1(9Z)/20:5(5Z,8Z,11Z,14Z,17Z)) (PW217642)

Organism: Homo sapiens
Category: Metabolic

Description
Cardiolipin (CL) is an important component of the inner mitochondrial membrane where it constitutes about 20% of the total lipid composition. It is essential for the optimal function of numerous enzymes that are involved in mitochondrial energy metabolism (Wikipedia). Cardiolipin biosynthesis occurs mainly in the mitochondria, but there also exists an alternative synthesis route for CDP-diacylglycerol that takes place in the endoplasmic reticulum. This second route may supplement this pathway. All membrane-localized enzymes are coloured dark green in the image. First, dihydroxyacetone phosphate (or glycerone phosphate) from glycolysis is used by the cytosolic enzyme glycerol-3-phosphate dehydrogenase [NAD(+)] to synthesize sn-glycerol 3-phosphate. Second, the mitochondrial outer membrane enzyme glycerol-3-phosphate acyltransferase esterifies an acyl-group to the sn-1 position of sn-glycerol 3-phosphate to form 1-acyl-sn-glycerol 3-phosphate (lysophosphatidic acid or LPA). Third, the enzyme 1-acyl-sn-glycerol-3-phosphate acyltransferase converts LPA into phosphatidic acid (PA or 1,2-diacyl-sn-glycerol 3-phosphate) by esterifying an acyl-group to the sn-2 position of the glycerol backbone. PA is then transferred to the inner mitochondrial membrane to continue cardiolipin synthesis. Fourth, magnesium-dependent phosphatidate cytidylyltransferase catalyzes the conversion of PA into CDP-diacylglycerol. Fifth, CDP-diacylglycerol--glycerol-3-phosphate 3-phosphatidyltransferase synthesizes phosphatidylglycerophosphate (PGP). Sixth, phosphatidylglycerophosphatase and protein-tyrosine phosphatase dephosphorylates PGP to form phosphatidylglycerol (PG). Last, cardiolipin synthase catalyzes the synthesis of cardiolipin by transferring a phosphatidyl group from a second CDP-diacylglycerol to PG. It requires a divalent metal cation cofactor.

Proteins
Glycerol-3-phosphate dehydrogenase [NAD(+)], cytoplasmic (GPD1, P21695); 1-Acyl-sn-glycerol-3-phosphate acyltransferase epsilon (AGPAT5, Q9NUQ2); Phosphatidate cytidylyltransferase 2 (CDS2, O95674); CDP-diacylglycerol--glycerol-3-phosphate 3-phosphatidyltransferase, mitochondrial (PGS1, Q32NB8); Phosphatidylglycerophosphatase and protein-tyrosine phosphatase 1 (PTPMT1, Q8WUK0); Cardiolipin synthase (CRLS1, Q9UJA2); Glycerol-3-phosphate acyltransferase

Genes in the diagram
GPAM

Metabolites
CDP-DG(16:1(9Z)/20:5(5Z,8Z,11Z,14Z,17Z)); CDP-DG(18:1(9Z)/22:5(4Z,7Z,10Z,13Z,16Z)); Coenzyme A; Cytidine monophosphate; Cytidine triphosphate; Dihydroxyacetone phosphate; Glycerol 3-phosphate; Hydrogen Ion; LysoPA(18:1(9Z)/0:0); NAD; NADH; Oleoyl-CoA; Osbondoyl-CoA; PA(18:1(9Z)/22:5(4Z,7Z,10Z,13Z,16Z)); PG(16:0/16:0); PGP(18:1(9Z)/22:5(4Z,7Z,10Z,13Z,16Z)); Phosphate; Pyrophosphate; Water

Reactions among these elements
1. Dihydroxyacetone phosphate + NADH => Glycerol 3-phosphate + NAD; catalyst: Glycerol-3-phosphate dehydrogenase [NAD(+)], cytoplasmic (GPD1)
2. Oleoyl-CoA + Glycerol 3-phosphate => Coenzyme A + LysoPA(18:1(9Z)/0:0); catalyst: Glycerol-3-phosphate acyltransferase (GPAM), glycerol-3-phosphate acyltransferase
3. LysoPA(18:1(9Z)/0:0) + Osbondoyl-CoA => PA(18:1(9Z)/22:5(4Z,7Z,10Z,13Z,16Z)) + Coenzyme A; catalyst: 1-Acyl-sn-glycerol-3-phosphate acyltransferase epsilon (AGPAT5)
4. Cytidine triphosphate + PA(18:1(9Z)/22:5(4Z,7Z,10Z,13Z,16Z)) => Pyrophosphate + CDP-DG(18:1(9Z)/22:5(4Z,7Z,10Z,13Z,16Z)); catalyst: Phosphatidate cytidylyltransferase 2 (CDS2)
5. CDP-DG(18:1(9Z)/22:5(4Z,7Z,10Z,13Z,16Z)) + Glycerol 3-phosphate => PGP(18:1(9Z)/22:5(4Z,7Z,10Z,13Z,16Z)) + Cytidine monophosphate; catalyst: CDP-diacylglycerol--glycerol-3-phosphate 3-phosphatidyltransferase, mitochondrial (PGS1)

References
PMID 16678169, PMID 21173190, PMID 22409430, PMID 18238778, PMID 16460752